Folate transport and metabolism - Streptomyces lydicus 103
KEGG pathway slc04981
Organism: Streptomyces lydicus 103 (Prokaryotes > Bacteria > Actinomycetota > Streptomyces)
Derived from the reference map by orthology, which does not show that the pathway is active here.
Only part of this genome's gene assignments is listed here.
Class: Organismal Systems > Digestive system

Genes
* SL103_22895: homocysteine S-methyltransferase [K00547; EC 2.1.1.10]
* SL103_11225: 5-methyltetrahydrofolate--homocysteine methyltransferase [K00548; EC 2.1.1.13]
* SL103_28565: glycine hydroxymethyltransferase [K00600; EC 2.1.2.1]
* SL103_29110: glycine hydroxymethyltransferase [K00600; EC 2.1.2.1]
* glyA (SL103_31480): serine hydroxymethyltransferase [K00600; EC 2.1.2.1]
